Cyanoamino acid metabolism in an organism or community that the file does not name
Subsystem of 1496.16373.PATRIC.KEGGprot.bhi (csbl/cdifficile_diet_interactions), a genome-scale metabolic model of an organism or community that the file does not name. It holds 5 reactions and 6 genes.
The model file names no subsystems; reactions are grouped by the subsystem or pathway that their identifiers have in BiGG, VMH, KEGG or MetaCyc, so a group may be only a fragment of its pathway.
The model names genes by KEGG entries, such as lrs:PX52LOC_04805. These are probably homologs, not this organism's own genes.

1. alpha-Aminopropiononitrile aminohydrolase, EC 3.5.5.1
   alpha-Aminopropiononitrile + 2 H2O + H+ <=> D-Alanine + NH3  (cytosol)
   Genes: lrs:PX52LOC_04805 or cdf:CD630_28420

2. gamma-Amino-gamma-cyanobutanoate aminohydrolase, EC 3.5.5.1
   4-Amino-4-cyanobutanoic acid + 2 H2O <=> NH3 + D-Glutamate  (cytosol)
   Genes: lrs:PX52LOC_04805 or cdf:CD630_28420

3. (R)-Prunasin beta-D-glucohydrolase, EC 3.2.1.118
   H2O + (R)-Prunasin <=> Mandelonitrile + ALPHA-D-GLUCOSE  (cytosol)
   Genes: lxy:O159_27230 or now:GBF35_11770 or noa:BKM31_32915

4. amygdalin beta-glucosidase, EC 3.2.1.117
   (R)-Prunasin + ALPHA-D-GLUCOSE <=> (R)-Amygdalin + H2O  (cytosol)
   Genes: lxy:O159_27230 or now:GBF35_11770 or noa:BKM31_32915

5. (5-Glutamyl)-peptide:amino-acid 5-glutamyltransferase, EC 2.3.2.2
   L-3-Cyanoalanine + L-Glutamate <=> gamma-Glutamyl-beta-cyanoalanine + H2O  (cytosol)
   Genes: cdf:CD630_15340